Cardiolipin Biosynthesis CL(14:0/18:2(9Z,12Z)/22:5(4Z,7Z,10Z,13Z,16Z)/16:1(9Z)) (SMP0201243, PW202936)

Organism: Homo sapiens
Category: Metabolite Pathway / Metabolic

Description
Cardiolipin (CL) is an important component of the inner mitochondrial membrane where it constitutes about 20% of the total lipid composition. It is essential for the optimal function of numerous enzymes that are involved in mitochondrial energy metabolism (Wikipedia). Cardiolipin biosynthesis occurs mainly in the mitochondria, but there also exists an alternative synthesis route for CDP-diacylglycerol that takes place in the endoplasmic reticulum. This second route may supplement this pathway. All membrane-localized enzymes are coloured dark green in the image. First, dihydroxyacetone phosphate (or glycerone phosphate) from glycolysis is used by the cytosolic enzyme glycerol-3-phosphate dehydrogenase [NAD(+)] to synthesize sn-glycerol 3-phosphate. Second, the mitochondrial outer membrane enzyme glycerol-3-phosphate acyltransferase esterifies an acyl-group to the sn-1 position of sn-glycerol 3-phosphate to form 1-acyl-sn-glycerol 3-phosphate (lysophosphatidic acid or LPA). Third, the enzyme 1-acyl-sn-glycerol-3-phosphate acyltransferase converts LPA into phosphatidic acid (PA or 1,2-diacyl-sn-glycerol 3-phosphate) by esterifying an acyl-group to the sn-2 position of the glycerol backbone. PA is then transferred to the inner mitochondrial membrane to continue cardiolipin synthesis. Fourth, magnesium-dependent phosphatidate cytidylyltransferase catalyzes the conversion of PA into CDP-diacylglycerol. Fifth, CDP-diacylglycerol--glycerol-3-phosphate 3-phosphatidyltransferase synthesizes phosphatidylglycerophosphate (PGP). Sixth, phosphatidylglycerophosphatase and protein-tyrosine phosphatase dephosphorylates PGP to form phosphatidylglycerol (PG). Last, cardiolipin synthase catalyzes the synthesis of cardiolipin by transferring a phosphatidyl group from a second CDP-diacylglycerol to PG. It requires a divalent metal cation cofactor.

Proteins
Glycerol-3-phosphate dehydrogenase [NAD(+)], cytoplasmic (GPD1, P21695); 1-Acyl-sn-glycerol-3-phosphate acyltransferase epsilon (AGPAT5, Q9NUQ2); Phosphatidate cytidylyltransferase 2 (CDS2, O95674); CDP-diacylglycerol--glycerol-3-phosphate 3-phosphatidyltransferase, mitochondrial (PGS1, Q32NB8); Phosphatidylglycerophosphatase and protein-tyrosine phosphatase 1 (PTPMT1, Q8WUK0); Cardiolipin synthase (CRLS1, Q9UJA2); Glycerol-3-phosphate acyltransferase

Genes in the diagram
GPAM

Metabolites
CDP-DG(14:0/18:2(9Z,12Z)); CDP-DG(22:5(4Z,7Z,10Z,13Z,16Z)/16:1(9Z)); Coenzyme A; Cytidine monophosphate; Cytidine triphosphate; Dihydroxyacetone phosphate; Glycerol 3-phosphate; Hydrogen Ion; Linoleoyl-CoA; LysoPA(14:0/0:0); NAD; NADH; PA(14:0/18:2(9Z,12Z)); PG(16:0/16:0); PGP(14:0/18:2(9Z,12Z)); Phosphate; Pyrophosphate; Tetradecanoyl-CoA ; Water

Reactions among these elements
1. Dihydroxyacetone phosphate + NADH => Glycerol 3-phosphate + NAD; enzyme: Glycerol-3-phosphate dehydrogenase [NAD(+)], cytoplasmic (GPD1)
2. CDP-DG(14:0/18:2(9Z,12Z)) + Glycerol 3-phosphate => PGP(14:0/18:2(9Z,12Z)) + Cytidine monophosphate; enzyme: CDP-diacylglycerol--glycerol-3-phosphate 3-phosphatidyltransferase, mitochondrial
3. Tetradecanoyl-CoA  + Glycerol 3-phosphate => Coenzyme A + LysoPA(14:0/0:0); enzyme: Glycerol-3-phosphate acyltransferase (GPAM), glycerol-3-phosphate acyltransferase
4. LysoPA(14:0/0:0) + Linoleoyl-CoA => Coenzyme A + PA(14:0/18:2(9Z,12Z)); enzyme: 1-Acyl-sn-glycerol-3-phosphate acyltransferase epsilon

References
PMID 16678169, PMID 21173190, PMID 22409430, PMID 18238778, PMID 24549054, PMID 7772607, PMID 14702039, PMID 17974005